Ubiquinone and other terpenoid-quinone biosynthesis in an organism or community that the file does not name
Subsystem of bin_151 (hariszaf/microbetag), a genome-scale metabolic model of an organism or community that the file does not name. It holds 11 reactions and 4 genes.
The model file names no subsystems; reactions are grouped by the subsystem or pathway that their identifiers have in BiGG, VMH, KEGG or MetaCyc, so a group may be only a fragment of its pathway.

- 2-Oxoglutarate + L-Tyrosine <-> p-hydroxyphenylpyruvate + L-Glutamate in the cytosol. L-Tyrosine:2-oxoglutarate aminotransferase (EC 2.6.1.1, 2.6.1.5, 2.6.1.57), encoded by bin_151.peg.2464 or bin_151.peg.1229 or bin_151.peg.24.
- 2-Octaprenylphenol + NADPH + O2 + H+ -> 2-Octaprenyl-6-hydroxyphenol + H2O + NADP in the cytosol. rxn03394 (EC 1.14.13.-), encoded by bin_151.peg.1082.
- 4-Hydroxybenzoate + Farnesylfarnesylgeraniol -> 3-Octaprenyl-4-hydroxybenzoate + PPi + H+ in the cytosol. all-trans-octaprenyl-diphosphate:4-hydroxybenzoate 3-octaprenyltransferase (EC 2.5.1.-, 2.5.1.39), no gene assigned.
- Chorismate -> Isochorismate in the cytosol. Chorismate hydroxymutase (EC 5.4.4.2, 5.4.99.6), no gene assigned.
- Isochorismate + 2-Oxoglutarate + H+ -> CO2 + 2-Succinyl-5-enolpyruvyl-6-hydroxy-3-cyclohexene-1-carboxylate in the cytosol. 2-succinyl-5-enolpyruvyl-6-hydroxy-3-cyclohexene-1-carboxylate synthase (EC 2.2.1.9), no gene assigned.
- 2-Succinyl-5-enolpyruvyl-6-hydroxy-3-cyclohexene-1-carboxylate -> SHCHC + Pyruvate in the cytosol. 2-succinyl-6-hydroxy-2,4-cyclohexadiene-1-carboxylate synthase (EC 4.2.99.20), no gene assigned.
- SHCHC -> H2O + Succinylbenzoate in the cytosol. (1R,6R)-6-hydroxy-2-succinylcyclohexa-2,4-diene-1-carboxylate hydrolyase (2-succinylbenzoate-forming) (EC 4.2.1.113), no gene assigned.
- Succinylbenzoate + ATP + CoA -> PPi + AMP + H+ + Succinylbenzoyl-CoA in the cytosol. O-Succinylbenzoate:CoA ligase (AMP-forming) (EC 6.2.1.26), no gene assigned.
- 2-Octaprenyl-6-methoxyphenol + NADPH + O2 -> H2O + NADP + H+ + 2-Octaprenyl-6-methoxy-1,4-benzoquinone in the cytosol. rxn03396 (EC 1.14.13.-), no gene assigned.
- 2-Octaprenyl-6-methoxy-1,4-benzoquinone + S-Adenosyl-L-methionine -> 2-Octaprenyl-3-methyl-6-methoxy-1,4-benzoquinone + S-Adenosyl-homocysteine + H+ in the cytosol. rxn03397_c0 (EC 2.1.1.201), no gene assigned.
- NADPH + O2 + H+ + 2-Octaprenyl-3-methyl-6-methoxy-1,4-benzoquinone -> 2-Octaprenyl-3-methyl-5-hydroxy-6-methoxy-1,4-benzoquinone + H2O + NADP in the cytosol. 2-Octaprenyl-3-methyl-6-methoxy-1,4-benzoquinone ,NADPH2:oxygen oxidoreductase (EC 1.14.13.-), no gene assigned.

Genes: bin_151.peg.2464, bin_151.peg.1229, bin_151.peg.24, bin_151.peg.1082